Organism: Homo sapiens
Category: Metabolic

Summary:
A triglyceride (TG, triacylglycerol, TAG, or triacylglyceride) is an ester derived from glycerol and three fatty acids. Triglycerides are the main constituents of body fat in humans and other animals, as well as vegetable fat. They are also present in the blood to enable the bidirectional transference of adipose fat and blood glucose from the liver, and are a major component of human skin oils. (Wikipedia) De novo biosynthesis of triglycerides is also known as the phosphatidic acid pathway, and it is mainly associated with the liver and adipose tissue. All membrane-localized enzymes are coloured dark green in the image. First, dihydroxyacetone phosphate (or glycerone phosphate) from glycolysis is used by the cytosolic enzyme glycerol-3-phosphate dehydrogenase [NAD(+)] to synthesize sn-glycerol 3-phosphate. Second, the mitochondrial outer membrane enzyme glycerol-3-phosphate acyltransferase esterifies an acyl-group to the sn-1 position of sn-glycerol 3-phosphate to form 1-acyl-sn-glycerol 3-phosphate (lysophosphatidic acid or LPA). The next three steps are localized to the endoplasmic reticulum membrane. The enzyme 1-acyl-sn-glycerol-3-phosphate acyltransferase converts LPA into phosphatidic acid (1,2-diacyl-sn-glycerol 3-phosphate) by esterifying an acyl-group to the sn-2 position of the glycerol backbone. Next, magnesium-dependent phosphatidate phosphatase catalyzes the conversion of phosphatidic acid into diacylglycerol. Last, the enzyme diacylglycerol O-acyltransferase synthesizes triacylglycerol from diacylglycerol and a fatty acyl-CoA.

Proteins:
Glycerol-3-phosphate acyltransferase 1, mitochondrial (GPAM, Q9HCL2); Glycerol-3-phosphate dehydrogenase [NAD(+)], cytoplasmic (GPD1, P21695); 1-acyl-sn-glycerol-3-phosphate acyltransferase alpha (AGPAT1, Q99943); Diacylglycerol O-acyltransferase 1 (DGAT1, O75907); Phosphatidate phosphatase LPIN1 (LPIN1, Q14693)

Metabolites:
Coenzyme A; DG(i-19:0/i-20:0/0:0); Dihydroxyacetone phosphate; Glycerol 3-phosphate; Hydrogen Ion; Isodocosanoyl-CoA; Isoeicosanoyl-CoA; Isononadecanoyl-CoA; LPA(i-19:0/0:0); NAD; NADH; PA(i-19:0/i-20:0); Phosphate; TG(i-19:0/i-20:0/i-22:0); Water

Reactions:
1. NADH + Dihydroxyacetone phosphate + Hydrogen Ion => NAD + Glycerol 3-phosphate; enzyme: Glycerol-3-phosphate dehydrogenase [NAD(+)], cytoplasmic (GPD1)
2. Isononadecanoyl-CoA + Glycerol 3-phosphate => Coenzyme A + LPA(i-19:0/0:0); enzyme: Glycerol-3-phosphate acyltransferase 1, mitochondrial (GPAM)
3. LPA(i-19:0/0:0) + Isoeicosanoyl-CoA => Coenzyme A + PA(i-19:0/i-20:0); enzyme: 1-acyl-sn-glycerol-3-phosphate acyltransferase alpha (AGPAT1)
4. PA(i-19:0/i-20:0) + Water => DG(i-19:0/i-20:0/0:0) + Phosphate; enzyme: Phosphatidate phosphatase LPIN1 (LPIN1)
5. Isodocosanoyl-CoA + DG(i-19:0/i-20:0/0:0) => Coenzyme A + TG(i-19:0/i-20:0/i-22:0); enzyme: Diacylglycerol O-acyltransferase 1 (DGAT1)

Linked pathways:
Glycolysis via Dihydroxyacetone phosphate

References:
PMID 18238778, PMID 21873652, PMID 16214399, PMID 8944226, PMID 24549054, PMID 7772607, PMID 14702039, PMID 17974005

Pathway: De Novo Triacylglycerol Biosynthesis TG(i-19:0/i-20:0/i-22:0) (SMP0039747, PW040651)